Cardiolipin Biosynthesis CL(18:1(9Z)/18:4(6Z,9Z,12Z,15Z)/22:5(4Z,7Z,10Z,13Z,16Z)/18:0) (PW298168)

Organism: Mus musculus
Category: Metabolic
Propagated by homology from PW216795

Description:
Cardiolipin (CL) is an important component of the inner mitochondrial membrane where it constitutes about 20% of the total lipid composition. It is essential for the optimal function of numerous enzymes that are involved in mitochondrial energy metabolism (Wikipedia). Cardiolipin biosynthesis occurs mainly in the mitochondria, but there also exists an alternative synthesis route for CDP-diacylglycerol that takes place in the endoplasmic reticulum. This second route may supplement this pathway. All membrane-localized enzymes are coloured dark green in the image. First, dihydroxyacetone phosphate (or glycerone phosphate) from glycolysis is used by the cytosolic enzyme glycerol-3-phosphate dehydrogenase [NAD(+)] to synthesize sn-glycerol 3-phosphate. Second, the mitochondrial outer membrane enzyme glycerol-3-phosphate acyltransferase esterifies an acyl-group to the sn-1 position of sn-glycerol 3-phosphate to form 1-acyl-sn-glycerol 3-phosphate (lysophosphatidic acid or LPA). Third, the enzyme 1-acyl-sn-glycerol-3-phosphate acyltransferase converts LPA into phosphatidic acid (PA or 1,2-diacyl-sn-glycerol 3-phosphate) by esterifying an acyl-group to the sn-2 position of the glycerol backbone. PA is then transferred to the inner mitochondrial membrane to continue cardiolipin synthesis. Fourth, magnesium-dependent phosphatidate cytidylyltransferase catalyzes the conversion of PA into CDP-diacylglycerol. Fifth, CDP-diacylglycerol--glycerol-3-phosphate 3-phosphatidyltransferase synthesizes phosphatidylglycerophosphate (PGP). Sixth, phosphatidylglycerophosphatase and protein-tyrosine phosphatase dephosphorylates PGP to form phosphatidylglycerol (PG). Last, cardiolipin synthase catalyzes the synthesis of cardiolipin by transferring a phosphatidyl group from a second CDP-diacylglycerol to PG. It requires a divalent metal cation cofactor.

Reactions among these elements:
1. Dihydroxyacetone phosphate + NADH => Glycerol 3-phosphate + NAD; catalysed by Glycerol-3-phosphate dehydrogenase [NAD(+)], cytoplasmic (Gpd1)
2. Oleoyl-CoA + Glycerol 3-phosphate => Coenzyme A + LysoPA(18:1(9Z)/0:0); catalysed by Glycerol-3-phosphate acyltransferase (Gpam), glycerol-3-phosphate acyltransferase
3. LysoPA(18:1(9Z)/0:0) + Stearidonoyl-CoA => Coenzyme A + PA(18:1(9Z)/18:4(6Z,9Z,12Z,15Z)); catalysed by 1-Acyl-sn-glycerol-3-phosphate acyltransferase epsilon

Proteins:
Glycerol-3-phosphate dehydrogenase [NAD(+)], cytoplasmic (Gpd1, P13707); Glycerol-3-phosphate dehydrogenase [NAD(+)], cytoplasmic (Gpd1, Q5DTS5); 1-Acyl-sn-glycerol-3-phosphate acyltransferase epsilon (Agpat5, Q9D1E8); 1-acyl-sn-glycerol-3-phosphate acyltransferase epsilon (Agpat5, Q8CGN6); Phosphatidate cytidylyltransferase 2 (Cds2, Q99L43); Phosphatidate cytidylyltransferase 2 (Cds2, Q6NSU1); CDP-diacylglycerol--glycerol-3-phosphate 3-phosphatidyltransferase, mitochondrial (Pgs1, Q8BHF7); CDP-diacylglycerol--glycerol-3-phosphate 3-phosphatidyltransferase, mitochondrial (Pgs1, Q8R4R7); Phosphatidylglycerophosphatase and protein-tyrosine phosphatase 1 (Ptpmt1, Q66GT5); Phosphatidylglycerophosphatase and protein-tyrosine phosphatase 1 (Ptpmt1, Q9D622); Glycerol-3-phosphate acyltransferase; Cardiolipin synthase

Genes in the diagram:
Gpam, Crls1

Metabolites:
CDP-DG(22:5(4Z,7Z,10Z,13Z,16Z)/18:0); Coenzyme A; Cytidine monophosphate; Cytidine triphosphate; Dihydroxyacetone phosphate; Glycerol 3-phosphate; Hydrogen Ion; LysoPA(18:1(9Z)/0:0); NAD; NADH; Oleoyl-CoA; PA(18:1(9Z)/18:4(6Z,9Z,12Z,15Z)); PG(16:0/16:0); Phosphate; Pyrophosphate; Stearidonoyl-CoA; Water